AGORA2 Blautia nov ERR2221410: Aminosugar metabolism
Organism: Blautia nov ERR2221410
13 reactions and 15 genes.

1. N-Acetylneuraminate lyase (ACNML), EC 4.1.3.3
   N-acetylneuraminate => N-acetyl-D-mannosamine + Pyruvate  (cytosol)
   Genes: ERR2221410.contigs.RAST.CDS.3084

2. N-Acetyl-D-Mannosamine Kinase (AMANK), EC 2.7.1.60
   N-acetyl-D-mannosamine + ATP => N-acetyl-D-mannosamine 6-phosphate(2-) + ADP + H+  (cytosol)
   Genes: ERR2221410.contigs.RAST.CDS.2477

3. N-acetylmannosamine 6-phosphate epimerase (AMANAPEr), EC 5.1.3.9
   N-acetyl-D-mannosamine 6-phosphate(2-) <=> N-acetyl-D-glucosamine 6-phosphate(2-)  (cytosol)
   Genes: ERR2221410.contigs.RAST.CDS.2475

4. N-Acetylglucosamine-6-Phosphate Deacetylase (AGDC), EC 3.5.1.25
   N-acetyl-D-glucosamine 6-phosphate(2-) + H2O => Acetate + D-Glucosamine 6-phosphate  (cytosol)
   Genes: ERR2221410.contigs.RAST.CDS.2474

5. Glucosamine-6-Phosphate Deaminase (G6PDA), EC 3.5.99.6
   D-Glucosamine 6-phosphate + H2O => D-Fructose 6-phosphate + Ammonium  (cytosol)
   Genes: ERR2221410.contigs.RAST.CDS.913

6. Glutamine-Fructose-6-Phosphate Transaminase (GF6PTA), EC 2.6.1.16
   D-Fructose 6-phosphate + L-glutamine => D-Glucosamine 6-phosphate + L-glutamate  (cytosol)
   Genes: ERR2221410.contigs.RAST.CDS.1359

7. CDPglucose 4,6-hydro-lyase (CDPGHL), EC 4.2.1.45
   CDPglucose => CDP-4-dehydro-6-deoxy-D-glucose + H2O  (cytosol)
   Genes: ERR2221410.contigs.RAST.CDS.447

8. UDP-N-Acetylglucosamine Diphosphorylase (UAGDP), EC 2.7.7.23
   N-Acetyl-D-glucosamine 1-phosphate + H+ + UTP => Diphosphate + UDP-N-acetyl-alpha-D-glucosamine(2-)  (cytosol)
   Genes: ERR2221410.contigs.RAST.CDS.840 and unknown gene

9. UDP-N-acetylglucosamine 2-epimerase (UAG2E), EC 5.1.3.14
   UDP-N-acetyl-alpha-D-glucosamine(2-) <=> UDP-N-acetyl-D-mannosamine  (cytosol)

10. beta-1,4-N-acetylmannosaminyltransferase (UACMAMAT), EC 2.4.1.187
   UDP-N-acetyl-D-mannosamine + Undecaprenyl diphospho N-acetyl-glucosamine <=> N-Acetyl-beta-D-mannosaminyl-1,4-N-acetyl-D- glucosaminyldiphosphoundecaprenol + H+ + UDP  (cytosol)
   Genes: ERR2221410.contigs.RAST.CDS.692

11. UDP-N-Acetylglucosamine 4-Epimerase (UAG4E), EC 5.1.3.7
   UDP-N-acetyl-alpha-D-glucosamine(2-) <=> UDP-N-acetyl-D-galactosamine(2-)  (cytosol)
   Genes: ERR2221410.contigs.RAST.CDS.454 or ERR2221410.contigs.RAST.CDS.1448

12. UDP-N-acetylglucosamine 1-carboxyvinyltransferase (EC 2.5.1.7) (UAGCVT_r)
   Phosphoenolpyruvate + UDP-N-acetyl-alpha-D-glucosamine(2-) <=> phosphate + UDP-N-acetyl-3-O-(1-carboxyvinyl)-D-glucosamine  (cytosol)
   Genes: ERR2221410.contigs.RAST.CDS.927 or ERR2221410.contigs.RAST.CDS.1043

13. UDPgalactopyranose mutase (UDPGALM), EC 5.4.99.9
   UDP-D-galactose(2-) => UDP-D-galacto-1,4-furanose  (cytosol)
   Genes: ERR2221410.contigs.RAST.CDS.852 or ERR2221410.contigs.RAST.CDS.1335